A KEGG organism pathway
Organism: Enterobacter sp. DSM 30060 (Prokaryotes > Bacteria > Enterobacteria > Enterobacter)
The steps and any description are KEGG's general ones. This genome's genes are matched to them by orthology.

## Genes
- wcaJ (HWQ15_00045): undecaprenyl-phosphate glucose phosphotransferase [K03606; EC 2.7.8.31]
- wcaI (HWQ15_00060): colanic acid biosynthesis fucosyltransferase WcaI [K03208]
- wcaF (HWQ15_00080): colanic acid biosynthesis acetyltransferase WcaF [K03818; EC 2.3.1.-]
- wcaE (HWQ15_00085): colanic acid biosynthesis glycosyltransferase WcaE [K13683; EC 2.4.-.-]
- wcaC (HWQ15_00095): colanic acid biosynthesis glycosyltransferase WcaC [K13684; EC 2.4.-.-]
- wcaB (HWQ15_00100): colanic acid biosynthesis acetyltransferase WcaB [K03819; EC 2.3.1.-]
- wcaA (HWQ15_00105): colanic acid biosynthesis glycosyltransferase WcaA [K25875]
- wcaL (HWQ15_00030): colanic acid biosynthesis glycosyltransferase WcaL [K16703; EC 2.4.-.-]
- wcaK (HWQ15_00035): colanic acid biosynthesis pyruvyl transferase WcaK [K16710]
- wecA (HWQ15_09150): UDP-N-acetylglucosamine--undecaprenyl-phosphate N-acetylglucosaminephosphotransferase [K02851; EC 2.7.8.33, 2.7.8.35]
- rffM (HWQ15_09195): lipopolysaccharide N-acetylmannosaminouronosyltransferase [K02852; EC 2.4.1.180]
- HWQ15_09185: TDP-N-acetylfucosamine:lipid II N-acetylfucosaminyltransferase [K12582; EC 2.4.1.325]
- pgaC (HWQ15_04330): poly-beta-1,6 N-acetyl-D-glucosamine synthase [K11936; EC 2.4.1.-]
- pgaD (HWQ15_04335): poly-beta-1,6-N-acetyl-D-glucosamine biosynthesis protein PgaD [K11937]
- cysE (HWQ15_09115): serine O-acetyltransferase [K00640; EC 2.3.1.30]
- HWQ15_23060: serine acetyltransferase [K00640; EC 2.3.1.30]

The pathway described above: Exopolysaccharide biosynthesis - Enterobacter sp. DSM 30060
KEGG pathway ens00543
Class: Metabolism > Glycan biosynthesis and metabolism
